modelKMX_BGL (edkerk/pcSecYeastSpecies): Reactions with no subsystem (part 51 of 113)
Organism: an organism or community that the file does not name
17128 reactions and 738 genes.

- 570 ATP + 570 H2O + KLMA 60172 subunit -> 570 H+ + 570 ADP + 570 phosphate + 21 L-glycine + 42 L-serine + 65 L-glutamate + 23 L-glutamine + 29 L-aspartate + 35 L-alanine + 10 L-asparagine + 28 L-arginine + 10 L-threonine + 3 L-tryptophan + 7 L-methionine + 31 L-leucine + 22 L-valine + 12 L-isoleucine + 77 L-lysine + 12 L-proline + 4 L-histidine + 6 L-phenylalanine + 3 L-tyrosine in the cytoplasm. r_KLMA_60172_subunit_degradation, no gene assigned.
- 956 ATP + 956 H2O + KLMA 60179 subunit -> 956 H+ + 956 ADP + 956 phosphate + 52 L-glycine + 48 L-serine + 54 L-glutamate + 31 L-glutamine + 39 L-aspartate + 63 L-alanine + 17 L-asparagine + 60 L-arginine + 36 L-threonine + 11 L-cysteine + 5 L-tryptophan + 14 L-methionine + 78 L-leucine + 71 L-valine + 32 L-isoleucine + 46 L-lysine + 28 L-proline + 10 L-histidine + 24 L-phenylalanine + 18 L-tyrosine in the cytoplasm. r_KLMA_60179_subunit_degradation, no gene assigned.
- 425 ATP + 425 H2O + KLMA 60197 subunit -> 425 H+ + 425 ADP + 425 phosphate + 10 L-glycine + 15 L-serine + 27 L-glutamate + 18 L-glutamine + 27 L-aspartate + 17 L-alanine + 9 L-asparagine + 15 L-arginine + 14 L-threonine + 6 L-cysteine + 8 L-tryptophan + 6 L-methionine + 35 L-leucine + 15 L-valine + 20 L-isoleucine + 35 L-lysine + 11 L-proline + 16 L-histidine + 14 L-phenylalanine + 10 L-tyrosine in the cytoplasm. r_KLMA_60197_subunit_degradation, no gene assigned.
- 305 ATP + 305 H2O + KLMA 60232 subunit -> 305 H+ + 305 ADP + 305 phosphate + 13 L-glycine + 26 L-serine + 24 L-glutamate + 10 L-glutamine + 17 L-aspartate + 17 L-alanine + 8 L-asparagine + 9 L-arginine + 7 L-threonine + 6 L-methionine + 14 L-leucine + 13 L-valine + 11 L-isoleucine + 36 L-lysine + 5 L-proline + 5 L-histidine + 9 L-phenylalanine + 6 L-tyrosine in the cytoplasm. r_KLMA_60232_subunit_degradation, no gene assigned.
- 1275 ATP + 1275 H2O + KLMA 60277 subunit -> 1275 H+ + 1275 ADP + 1275 phosphate + 54 L-glycine + 78 L-serine + 82 L-glutamate + 39 L-glutamine + 64 L-aspartate + 70 L-alanine + 47 L-asparagine + 56 L-arginine + 44 L-threonine + 3 L-cysteine + 4 L-tryptophan + 22 L-methionine + 94 L-leucine + 57 L-valine + 44 L-isoleucine + 113 L-lysine + 34 L-proline + 14 L-histidine + 41 L-phenylalanine + 22 L-tyrosine in the cytoplasm. r_KLMA_60277_subunit_degradation, no gene assigned.
- 886 ATP + 886 H2O + KLMA 60396 subunit -> 886 H+ + 886 ADP + 886 phosphate + 36 L-glycine + 50 L-serine + 90 L-glutamate + 20 L-glutamine + 41 L-aspartate + 52 L-alanine + 27 L-asparagine + 52 L-arginine + 29 L-threonine + 5 L-cysteine + 3 L-tryptophan + 13 L-methionine + 48 L-leucine + 42 L-valine + 31 L-isoleucine + 77 L-lysine + 21 L-proline + 8 L-histidine + 27 L-phenylalanine + 11 L-tyrosine in the cytoplasm. r_KLMA_60396_subunit_degradation, no gene assigned.
- 217 ATP + 217 H2O + KLMA 70039 subunit -> 217 H+ + 217 ADP + 217 phosphate + 7 L-glycine + 8 L-serine + 15 L-glutamate + 13 L-glutamine + 8 L-aspartate + 12 L-alanine + 6 L-asparagine + 8 L-arginine + 12 L-threonine + 2 L-cysteine + 3 L-methionine + 16 L-leucine + 14 L-valine + 5 L-isoleucine + 18 L-lysine + 5 L-proline + 5 L-histidine + 2 L-phenylalanine + 9 L-tyrosine in the cytoplasm. r_KLMA_70039_subunit_degradation, no gene assigned.
- 187 ATP + 187 H2O + KLMA 70047 subunit -> 187 H+ + 187 ADP + 187 phosphate + 5 L-glycine + 2 L-serine + 18 L-glutamate + 9 L-glutamine + 6 L-aspartate + 8 L-alanine + 4 L-asparagine + 13 L-arginine + 6 L-threonine + 3 L-methionine + 12 L-leucine + 5 L-valine + 6 L-isoleucine + 35 L-lysine + 4 L-proline + 3 L-histidine + 2 L-phenylalanine + 4 L-tyrosine in the cytoplasm. r_KLMA_70047_subunit_degradation, no gene assigned.
- 27 ATP + 27 H2O + KLMA 70068 sp -> 27 H+ + 27 ADP + 27 phosphate + L-glycine + 2 L-serine + L-aspartate + L-alanine + L-asparagine + 2 L-arginine + 3 L-methionine + 2 L-leucine + L-valine + 3 L-isoleucine + L-lysine + L-histidine + 2 L-phenylalanine in the cytoplasm. r_KLMA_70068_SP_degradation, no gene assigned.
- 669 ATP + 669 H2O + KLMA 70197 subunit -> 669 H+ + 669 ADP + 669 phosphate + 37 L-glycine + 46 L-serine + 23 L-glutamate + 14 L-glutamine + 34 L-aspartate + 29 L-alanine + 21 L-asparagine + 25 L-arginine + 38 L-threonine + 13 L-cysteine + 16 L-tryptophan + 11 L-methionine + 46 L-leucine + 36 L-valine + 24 L-isoleucine + 41 L-lysine + 22 L-proline + 17 L-histidine + 12 L-phenylalanine + 11 L-tyrosine in the cytoplasm. r_KLMA_70197_subunit_degradation, no gene assigned.
- 1076 ATP + 1076 H2O + KLMA 70235 subunit -> 1076 H+ + 1076 ADP + 1076 phosphate + 35 L-glycine + 58 L-serine + 90 L-glutamate + 41 L-glutamine + 57 L-aspartate + 47 L-alanine + 38 L-asparagine + 44 L-arginine + 33 L-threonine + 4 L-cysteine + 4 L-tryptophan + 15 L-methionine + 79 L-leucine + 35 L-valine + 49 L-isoleucine + 99 L-lysine + 31 L-proline + 14 L-histidine + 36 L-phenylalanine + 20 L-tyrosine in the cytoplasm. r_KLMA_70235_subunit_degradation, no gene assigned.
- 791 ATP + 791 H2O + KLMA 70238 subunit -> 791 H+ + 791 ADP + 791 phosphate + 27 L-glycine + 43 L-serine + 103 L-glutamate + 24 L-glutamine + 64 L-aspartate + 37 L-alanine + 30 L-asparagine + 29 L-arginine + 22 L-threonine + 2 L-cysteine + 3 L-tryptophan + 12 L-methionine + 43 L-leucine + 27 L-valine + 22 L-isoleucine + 72 L-lysine + 10 L-proline + 5 L-histidine + 16 L-phenylalanine + 19 L-tyrosine in the cytoplasm. r_KLMA_70238_subunit_degradation, no gene assigned.
- 678 ATP + 678 H2O + KLMA 70282 subunit -> 678 H+ + 678 ADP + 678 phosphate + 10 L-glycine + 50 L-serine + 39 L-glutamate + 21 L-glutamine + 22 L-aspartate + 21 L-alanine + 35 L-asparagine + 15 L-arginine + 22 L-threonine + 6 L-cysteine + 9 L-tryptophan + 13 L-methionine + 72 L-leucine + 23 L-valine + 29 L-isoleucine + 39 L-lysine + 24 L-proline + 14 L-histidine + 33 L-phenylalanine + 26 L-tyrosine in the cytoplasm. r_KLMA_70282_subunit_degradation, no gene assigned.
- 325 ATP + 325 H2O + KLMA 70284 subunit -> 325 H+ + 325 ADP + 325 phosphate + 6 L-glycine + 33 L-serine + 32 L-glutamate + 7 L-glutamine + 25 L-aspartate + 20 L-alanine + 9 L-asparagine + 12 L-arginine + 8 L-threonine + 3 L-methionine + 17 L-leucine + 18 L-valine + 11 L-isoleucine + 39 L-lysine + 3 L-proline + 2 L-histidine + 5 L-phenylalanine + L-tyrosine in the cytoplasm. r_KLMA_70284_subunit_degradation, no gene assigned.
- 777 ATP + 777 H2O + KLMA 70290 subunit -> 777 H+ + 777 ADP + 777 phosphate + 39 L-glycine + 48 L-serine + 56 L-glutamate + 21 L-glutamine + 43 L-aspartate + 41 L-alanine + 31 L-asparagine + 35 L-arginine + 31 L-threonine + 7 L-cysteine + 9 L-tryptophan + 6 L-methionine + 39 L-leucine + 36 L-valine + 42 L-isoleucine + 52 L-lysine + 19 L-proline + 6 L-histidine + 20 L-phenylalanine + 18 L-tyrosine in the cytoplasm. r_KLMA_70290_subunit_degradation, no gene assigned.
- 1314 ATP + 1314 H2O + KLMA 70362 subunit -> 1314 H+ + 1314 ADP + 1314 phosphate + 39 L-glycine + 80 L-serine + 121 L-glutamate + 39 L-glutamine + 100 L-aspartate + 61 L-alanine + 52 L-asparagine + 28 L-arginine + 43 L-threonine + 2 L-cysteine + 5 L-tryptophan + 14 L-methionine + 107 L-leucine + 46 L-valine + 43 L-isoleucine + 109 L-lysine + 33 L-proline + 16 L-histidine + 44 L-phenylalanine + 30 L-tyrosine in the cytoplasm. r_KLMA_70362_subunit_degradation, no gene assigned.
- 504 ATP + 504 H2O + KLMA 70380 subunit -> 504 H+ + 504 ADP + 504 phosphate + 17 L-glycine + 29 L-serine + 28 L-glutamate + 12 L-glutamine + 25 L-aspartate + 23 L-alanine + 22 L-asparagine + 20 L-arginine + 25 L-threonine + 6 L-cysteine + 4 L-tryptophan + 7 L-methionine + 42 L-leucine + 20 L-valine + 23 L-isoleucine + 34 L-lysine + 10 L-proline + 7 L-histidine + 21 L-phenylalanine + 14 L-tyrosine in the cytoplasm. r_KLMA_70380_subunit_degradation, no gene assigned.
- 339 ATP + 339 H2O + KLMA 70414 subunit -> 339 H+ + 339 ADP + 339 phosphate + 18 L-glycine + 14 L-serine + 21 L-glutamate + 12 L-glutamine + 7 L-aspartate + 16 L-alanine + 9 L-asparagine + 18 L-arginine + 14 L-threonine + L-cysteine + 3 L-tryptophan + 8 L-methionine + 17 L-leucine + 22 L-valine + 14 L-isoleucine + 38 L-lysine + 12 L-proline + 7 L-histidine + 6 L-phenylalanine + 5 L-tyrosine in the cytoplasm. r_KLMA_70414_subunit_degradation, no gene assigned.
- 370 ATP + 370 H2O + KLMA 70415 subunit -> 370 H+ + 370 ADP + 370 phosphate + 21 L-glycine + 32 L-serine + 37 L-glutamate + 11 L-glutamine + 12 L-aspartate + 26 L-alanine + 11 L-asparagine + 24 L-arginine + 10 L-threonine + 2 L-tryptophan + 9 L-methionine + 17 L-leucine + 12 L-valine + 9 L-isoleucine + 29 L-lysine + 8 L-proline + 4 L-histidine + 7 L-phenylalanine + 5 L-tyrosine in the cytoplasm. r_KLMA_70415_subunit_degradation, no gene assigned.
- 878 ATP + 878 H2O + KLMA 70417 subunit -> 878 H+ + 878 ADP + 878 phosphate + 25 L-glycine + 53 L-serine + 55 L-glutamate + 28 L-glutamine + 42 L-aspartate + 34 L-alanine + 33 L-asparagine + 38 L-arginine + 27 L-threonine + 9 L-cysteine + 7 L-tryptophan + 17 L-methionine + 72 L-leucine + 47 L-valine + 38 L-isoleucine + 58 L-lysine + 23 L-proline + 15 L-histidine + 34 L-phenylalanine + 22 L-tyrosine in the cytoplasm. r_KLMA_70417_subunit_degradation, no gene assigned.
- 269 ATP + 269 H2O + KLMA 70445 subunit -> 269 H+ + 269 ADP + 269 phosphate + 9 L-glycine + 15 L-serine + 21 L-glutamate + 10 L-glutamine + 9 L-aspartate + 13 L-alanine + 9 L-asparagine + 20 L-arginine + 12 L-threonine + 2 L-methionine + 16 L-leucine + 10 L-valine + 11 L-isoleucine + 39 L-lysine + 4 L-proline + 2 L-histidine + 4 L-phenylalanine + 2 L-tyrosine in the cytoplasm. r_KLMA_70445_subunit_degradation, no gene assigned.
- 776 ATP + 776 H2O + KLMA 70449 subunit -> 776 H+ + 776 ADP + 776 phosphate + 27 L-glycine + 49 L-serine + 36 L-glutamate + 24 L-glutamine + 39 L-aspartate + 32 L-alanine + 23 L-asparagine + 31 L-arginine + 35 L-threonine + 5 L-cysteine + 6 L-tryptophan + 13 L-methionine + 56 L-leucine + 35 L-valine + 53 L-isoleucine + 55 L-lysine + 26 L-proline + 9 L-histidine + 28 L-phenylalanine + 16 L-tyrosine in the cytoplasm. r_KLMA_70449_subunit_degradation, no gene assigned.
- 721 ATP + 721 H2O + KLMA 80023 subunit -> 721 H+ + 721 ADP + 721 phosphate + 48 L-glycine + 25 L-serine + 42 L-glutamate + 15 L-glutamine + 39 L-aspartate + 32 L-alanine + 22 L-asparagine + 19 L-arginine + 36 L-threonine + 3 L-cysteine + 12 L-tryptophan + 15 L-methionine + 49 L-leucine + 19 L-valine + 34 L-isoleucine + 41 L-lysine + 35 L-proline + 13 L-histidine + 29 L-phenylalanine + 28 L-tyrosine in the cytoplasm. r_KLMA_80023_subunit_degradation, no gene assigned.
- 366 ATP + 366 H2O + KLMA 80030 subunit -> 366 H+ + 366 ADP + 366 phosphate + 14 L-glycine + 22 L-serine + 25 L-glutamate + 16 L-glutamine + 11 L-aspartate + 32 L-alanine + 17 L-asparagine + 21 L-arginine + 11 L-threonine + 4 L-cysteine + 9 L-methionine + 16 L-leucine + 20 L-valine + 4 L-isoleucine + 31 L-lysine + 11 L-proline + 6 L-histidine + 5 L-phenylalanine + 8 L-tyrosine in the cytoplasm. r_KLMA_80030_subunit_degradation, no gene assigned.
- 915 ATP + 915 H2O + KLMA 80126 subunit -> 915 H+ + 915 ADP + 915 phosphate + 36 L-glycine + 51 L-serine + 71 L-glutamate + 34 L-glutamine + 50 L-aspartate + 23 L-alanine + 33 L-asparagine + 39 L-arginine + 32 L-threonine + 5 L-cysteine + 2 L-tryptophan + 12 L-methionine + 56 L-leucine + 40 L-valine + 44 L-isoleucine + 69 L-lysine + 27 L-proline + 14 L-histidine + 36 L-phenylalanine + 31 L-tyrosine in the cytoplasm. r_KLMA_80126_subunit_degradation, no gene assigned.
- 815 ATP + 815 H2O + KLMA 80170 subunit -> 815 H+ + 815 ADP + 815 phosphate + 31 L-glycine + 34 L-serine + 70 L-glutamate + 28 L-glutamine + 51 L-aspartate + 57 L-alanine + 23 L-asparagine + 31 L-arginine + 29 L-threonine + 7 L-cysteine + L-tryptophan + 11 L-methionine + 51 L-leucine + 35 L-valine + 29 L-isoleucine + 64 L-lysine + 28 L-proline + 8 L-histidine + 26 L-phenylalanine + 14 L-tyrosine in the cytoplasm. r_KLMA_80170_subunit_degradation, no gene assigned.
- 375 ATP + 375 H2O + KLMA 80194 subunit -> 375 H+ + 375 ADP + 375 phosphate + 18 L-glycine + 23 L-serine + 21 L-glutamate + 7 L-glutamine + 28 L-aspartate + 17 L-alanine + 11 L-asparagine + 13 L-arginine + 15 L-threonine + L-cysteine + 5 L-tryptophan + 8 L-methionine + 18 L-leucine + 11 L-valine + 10 L-isoleucine + 68 L-lysine + 4 L-proline + 4 L-histidine + 6 L-phenylalanine + 2 L-tyrosine in the cytoplasm. r_KLMA_80194_subunit_degradation, no gene assigned.
- 854 ATP + 854 H2O + KLMA 80272 subunit -> 854 H+ + 854 ADP + 854 phosphate + 29 L-glycine + 54 L-serine + 70 L-glutamate + 26 L-glutamine + 40 L-aspartate + 48 L-alanine + 26 L-asparagine + 31 L-arginine + 25 L-threonine + 3 L-cysteine + 4 L-tryptophan + 8 L-methionine + 74 L-leucine + 37 L-valine + 43 L-isoleucine + 67 L-lysine + 16 L-proline + 16 L-histidine + 22 L-phenylalanine + 19 L-tyrosine in the cytoplasm. r_KLMA_80272_subunit_degradation, no gene assigned.
- 829 ATP + 829 H2O + KLMA 80399 subunit -> 829 H+ + 829 ADP + 829 phosphate + 17 L-glycine + 61 L-serine + 81 L-glutamate + 17 L-glutamine + 74 L-aspartate + 30 L-alanine + 23 L-asparagine + 29 L-arginine + 30 L-threonine + 3 L-cysteine + 2 L-tryptophan + 11 L-methionine + 33 L-leucine + 27 L-valine + 29 L-isoleucine + 99 L-lysine + 23 L-proline + 8 L-histidine + 25 L-phenylalanine + 17 L-tyrosine in the cytoplasm. r_KLMA_80399_subunit_degradation, no gene assigned.
- 109 ATP + 109 H2O + KLMA 80402 subunit -> 109 H+ + 109 ADP + 109 phosphate + L-glycine + 9 L-serine + 12 L-glutamate + 3 L-glutamine + 12 L-aspartate + 3 L-alanine + 4 L-asparagine + 2 L-arginine + 5 L-threonine + 3 L-tryptophan + 3 L-methionine + 6 L-leucine + 3 L-valine + 2 L-isoleucine + 7 L-lysine + 4 L-proline + L-histidine + 3 L-phenylalanine + 2 L-tyrosine in the cytoplasm. r_KLMA_80402_subunit_degradation, no gene assigned.
- dummyER -> dummyER_Kar2ATPcplx in the endoplasmic reticulum. dummyER_DSB_PDI_BIP_NEFS_complex Formation of folding complex with Kar2ATP and disulfide bond formation, no gene assigned.
- 0.0210287 PDI-ox + dummyER_Kar2ATPcplx -> 0.0210287 PDI + dummyER_DSB in the endoplasmic reticulum. dummyER_DSB_PDI_II_PDI1_ERV2_Ero1p_complex Formation of folding complex with Kar2ATP and disulfide bond formation, no gene assigned.
- dummyER_DSB_GPI_G6_OG_M1_M9 -> dummyER_DSB_GPI_G6_OG_M1_M9_misf in the endoplasmic reticulum. dummyER DSB GPI G6 OG M1 M9 ERAD misfold sec Kar2p complex, no gene assigned.
- dummyER_DSB_GPI_G6_OG_M1_M9_misf_G4 -> dummyER_DSB_GPI_G6_OG_M1_M9_misf_G5 in the endoplasmic reticulum. dummyER_DSB_GPI_G6_OG_M1_M9_Survaliancecplx formation of misfoled protein_Yos9p_Hrd3p_Hrd1p_Usa1p_Der1p, no gene assigned.
- dummyER_misfolding -> dummyER_subunit in the cytoplasm. dummyER_degradation_misfolding_c, no gene assigned.
- dummyER_DSB_GPI_G6_OG_M1_M9_misf2 -> dummyER_DSB_GPI_G6_OG_M1_M9_misfolding_acc in the endoplasmic reticulum. dummyER DSB GPI G6 OG M1 M9 cycle accumulation sec acc kar2p complex, no gene assigned.
- 0.332226 GDP-alpha-D-mannose[Golgi] + dummyER DSB GPI G6 OG M1 M8[Golgi] -> 0.332226 GDP[Golgi] + dummyER DSB GPI G6 OG M1 M8 GNG G1[Golgi] in the Golgi. dummyER DSB GPI G6 OG M1 M8 GLNG Golgi N linked glycosylation I sec Och1p complex, no gene assigned.
- 0.332226 GDP-alpha-D-mannose[Golgi] + dummyER DSB GPI G6 OG M1 M8 GNG G1[Golgi] -> 0.332226 GDP[Golgi] + dummyER DSB GPI G6 OG M1 M8 GNG G2[Golgi] in the Golgi. dummyER DSB GPI G6 OG M1 M8 GLNG Golgi N linked glycosylation II sec MPOLI complex, no gene assigned.
- 2.59137 GDP-alpha-D-mannose[Golgi] + dummyER DSB GPI G6 OG M1 M8 GNG G2[Golgi] -> 2.59137 GDP[Golgi] + dummyER DSB GPI G6 OG M1 M8 GNG G3[Golgi] in the Golgi. dummyER DSB GPI G6 OG M1 M8 GLNG Golgi N linked glycosylation III sec MPoLII complex, no gene assigned.
- 0.332226 GDP-alpha-D-mannose[Golgi] + dummyER DSB GPI G6 OG M1 M8 GNG G3[Golgi] -> 0.332226 GDP[Golgi] + dummyER DSB GPI G6 OG M1 M8 GNG G4[Golgi] in the Golgi. dummyER DSB GPI G6 OG M1 M8 GLNG Golgi N linked glycosylation II sec Mnn1p Mnn2p Mnn5p complex, no gene assigned.
- 0.517834 GDP-alpha-D-mannose[Golgi] + dummyER DSB GPI G6 OG M1 M8 GNG G4[Golgi] -> 0.517834 GDP[Golgi] + dummyER DSB GPI G6 OG M1 M8 GNG G4 GOG G1[Golgi] in the Golgi. dummyER DSB GPI G6 OG M1 M8 GNG G4 GLOG Golgi O linked manosylation I sec Kre2p ktr1p ktr3p complex, no gene assigned.
- 0.345223 GDP-alpha-D-mannose[Golgi] + dummyER DSB GPI G6 OG M1 M8 GNG G4 GOG G1[Golgi] -> 0.345223 GDP[Golgi] + dummyER DSB GPI G6 OG M1 M8 GNG G4 GOG G2[Golgi] in the Golgi. dummyER DSB GPI G6 OG M1 M8 GNG G4 GLOG Golgi O linked manosylation II sec Mnn1p complex, no gene assigned.
- dummyER DSB GPI G6 OG M1 M8 GNG G4 GOG G2[Golgi] -> dummyER DSB GPI G6 OG M1 M8 GNG G4 GOG G2 mature[Golgi] in the Golgi. dummyER_DSB_GPI_G6_OG_M1_M8_GNG_G4_GOG_G2 Mature, no gene assigned.
- BGL_misf -> BGL_misf_G1 in the endoplasmic reticulum. BGL_ERAD2B, no gene assigned.
- BGL_misf_G1 -> BGL_misf_G2 in the endoplasmic reticulum. BGL_ER no real function3, no gene assigned.
- BGL_misf_G2 -> BGL_misf_G3 in the endoplasmic reticulum. BGL_ER no real function4, no gene assigned.
- BGL_misf_G3 -> BGL_misf_G4 in the endoplasmic reticulum. BGL_GPImisfoldII, no gene assigned.
- BGL_misf_G4 -> BGL_misf_G5 in the endoplasmic reticulum. BGL_Survaliancecplx formation of misfoled protein_Yos9p_Hrd3p_Hrd1p_Usa1p_Der1p, no gene assigned.
- BGL_misf_G6 -> BGL_misfolding in the cytoplasm. BGL ERAD sec Dsk2p Rad23p Uba1p complex, no gene assigned.
- BGL_misfolding -> BGL_subunit in the cytoplasm. BGL_degradation_misfolding_c, no gene assigned.
- 547 ATP + 547 H2O + BGL_subunit -> 547 H+ + 547 ADP + 547 phosphate + 24 L-glycine + 19 L-serine + 37 L-glutamate + 9 L-glutamine + 19 L-aspartate + 33 L-alanine + 19 L-asparagine + 18 L-arginine + 13 L-threonine + L-cysteine + 15 L-tryptophan + 10 L-methionine + 36 L-leucine + 19 L-valine + 27 L-isoleucine + 37 L-lysine + 18 L-proline + 9 L-histidine + 30 L-phenylalanine + 29 L-tyrosine in the cytoplasm. r_BGL_subunit_degradation, no gene assigned.
- BGL_misf -> BGL_misf2 in the endoplasmic reticulum. BGL_cycle_accumulation, no gene assigned.
- BGL -> BGL_mature in the Golgi. BGL Mature, no gene assigned.
- 53 ATP + 53 H2O + BGL_sp -> 53 H+ + 53 ADP + 53 phosphate + 2 L-glycine + 3 L-serine + 2 L-glutamate + L-glutamine + L-aspartate + 8 L-alanine + 2 L-arginine + 2 L-threonine + L-methionine + 7 L-leucine + 4 L-valine + 3 L-isoleucine + 2 L-lysine + 2 L-proline + L-phenylalanine in the cytoplasm. r_BGL_SP_degradation, no gene assigned.
- NAD + ribitol -> H+ + NADH + D-ribulose in the cytoplasm. Ribitol:NAD+ 2-oxidoreductase, encoded by KLMA_50296.
- H+ + NADH + D-ribulose -> NAD + ribitol in the cytoplasm. Ribitol:NAD+ 2-oxidoreductase, encoded by KLMA_50296.
- ATP + D-ribulose -> H+ + ADP + D-ribulose 5-phosphate in the cytoplasm. ATP:D-xylulose 5-phosphotransferase, encoded by KLMA_40133.
- ascorbate -> L-xylo-hexulonolactone in the cytoplasm. ascorbate[c]<=>L-xylo-hexulonolactone[c], encoded by KLMA_70261.
- L-xylo-hexulonolactone -> ascorbate in the cytoplasm. ascorbate[c]<=>L-xylo-hexulonolactone[c], encoded by KLMA_70261.
- L-xylo-hexulonolactone + hydrogen peroxide -> L-gulono-1,4-lactone + oxygen in the cytoplasm. L-gulono-1,4-lactone:oxygen 2-oxidoreductase, encoded by KLMA_70261.
- L-gulono-1,4-lactone + oxygen -> L-xylo-hexulonolactone + hydrogen peroxide in the cytoplasm. L-gulono-1,4-lactone:oxygen 2-oxidoreductase, encoded by KLMA_70261.
- NAD + (R,R)-2,3-butanediol -> H+ + NADH + (R)-acetoin in the cytoplasm. (R,R)-Butane-2,3-diol:NAD+ oxidoreductase, encoded by KLMA_50016.
- H+ + NADH + (R)-acetoin -> NAD + (R,R)-2,3-butanediol in the cytoplasm. (R,R)-Butane-2,3-diol:NAD+ oxidoreductase, encoded by KLMA_50016.
- NAD + (R,R)-2,3-butanediol -> H+ + NADH + (R)-acetoin in the cytoplasm. (R,R)-Butane-2,3-diol:NAD+ oxidoreductase, encoded by KLMA_50017.
- H+ + NADH + (R)-acetoin -> NAD + (R,R)-2,3-butanediol in the cytoplasm. (R,R)-Butane-2,3-diol:NAD+ oxidoreductase, encoded by KLMA_50017.
- NAD + (R)-acetoin -> H+ + NADH + diacetyl in the cytoplasm. (R)-Acetoin:NAD+ oxidoreductase, encoded by KLMA_50016.
- H+ + NADH + diacetyl -> NAD + (R)-acetoin in the cytoplasm. (R)-Acetoin:NAD+ oxidoreductase, encoded by KLMA_50016.
- NAD + (R)-acetoin -> H+ + NADH + diacetyl in the cytoplasm. (R)-Acetoin:NAD+ oxidoreductase, encoded by KLMA_50017.
- H+ + NADH + diacetyl -> NAD + (R)-acetoin in the cytoplasm. (R)-Acetoin:NAD+ oxidoreductase, encoded by KLMA_50017.
- H+ + FAD + octanoyl-CoA -> FADH2 + trans-oct-2-enoyl-CoA in the cytoplasm. Octanoyl-CoA:oxygen 2-oxidoreductase, encoded by KLMA_60029.
- H+ + FAD + octanoyl-CoA -> FADH2 + trans-oct-2-enoyl-CoA in the cytoplasm. Octanoyl-CoA:oxygen 2-oxidoreductase, encoded by KLMA_20263.
- H+ + FAD + hexanoyl-CoA -> FADH2 + trans-hex-2-enoyl-CoA in the cytoplasm. Hexanoyl-CoA:(acceptor) 2,3-oxidoreductase, encoded by KLMA_60029.
- H+ + FAD + hexanoyl-CoA -> FADH2 + trans-hex-2-enoyl-CoA in the cytoplasm. Hexanoyl-CoA:(acceptor) 2,3-oxidoreductase, encoded by KLMA_20263.
- H+ + FAD + decanoyl-CoA -> FADH2 + trans-dec-2-enoyl-CoA in the cytoplasm. Decanoyl-CoA:(acceptor) 2,3-oxidoreductase, encoded by KLMA_60029.
- H+ + FAD + decanoyl-CoA -> FADH2 + trans-dec-2-enoyl-CoA in the cytoplasm. Decanoyl-CoA:(acceptor) 2,3-oxidoreductase, encoded by KLMA_20263.
- ATP + bicarbonate + holo-[carboxylase] -> H+ + ADP + phosphate + carboxybiotin-carboxyl-carrier protein in the mitochondrion. biotin-carboxyl-carrier-protein:carbon-dioxide ligase (ADP-forming), encoded by KLMA_60469.
- H+ + ADP + phosphate + carboxybiotin-carboxyl-carrier protein -> ATP + bicarbonate + holo-[carboxylase] in the mitochondrion. biotin-carboxyl-carrier-protein:carbon-dioxide ligase (ADP-forming), encoded by KLMA_60469.
- H2O + 2 ATP + bicarbonate + L-glutamine -> 2 H+ + 2 ADP + phosphate + carbamoyl phosphate + L-glutamate in the mitochondrion. hydrogen-carbonate:L-glutamine amido-ligase (ADP-forming, carbamate-phosphorylating), encoded by KLMA_60286 and KLMA_80178.
- 2 H+ + 2 ADP + phosphate + carbamoyl phosphate -> 2 ATP + ammonium + bicarbonate in the mitochondrion. 2 ATP[m]+bicarbonate[m]+ammonium[m]<=>2 ADP[m]+carbamoyl phosphate[m]+phosphate[m], encoded by KLMA_60286.
- H2O + 2 ATP + bicarbonate + L-glutamine -> 2 H+ + 2 ADP + phosphate + carbamoyl phosphate + L-glutamate in the mitochondrion. hydrogen-carbonate:L-glutamine amido-ligase (ADP-forming, carbamate-phosphorylating), encoded by KLMA_60037.
- 2 H+ + 2 ADP + phosphate + carbamoyl phosphate -> 2 ATP + ammonium + bicarbonate in the mitochondrion. 2 ATP[m]+bicarbonate[m]+ammonium[m]<=>2 ADP[m]+carbamoyl phosphate[m]+phosphate[m], encoded by KLMA_80178.
- 2 ATP + ammonium + bicarbonate -> 2 H+ + 2 ADP + phosphate + carbamoyl phosphate in the mitochondrion. 2 ATP[m]+bicarbonate[m]+ammonium[m]<=>2 ADP[m]+carbamoyl phosphate[m]+phosphate[m], encoded by KLMA_60286.
- 2 H+ + 2 ADP + phosphate + carbamoyl phosphate -> 2 ATP + ammonium + bicarbonate in the mitochondrion. 2 ATP[m]+bicarbonate[m]+ammonium[m]<=>2 ADP[m]+carbamoyl phosphate[m]+phosphate[m], encoded by KLMA_60037.
- 2 ATP + ammonium + bicarbonate -> 2 H+ + 2 ADP + phosphate + carbamoyl phosphate in the mitochondrion. 2 ATP[m]+bicarbonate[m]+ammonium[m]<=>2 ADP[m]+carbamoyl phosphate[m]+phosphate[m], encoded by KLMA_80178.
- 2 ATP + ammonium + bicarbonate -> 2 H+ + 2 ADP + phosphate + carbamoyl phosphate in the mitochondrion. 2 ATP[m]+bicarbonate[m]+ammonium[m]<=>2 ADP[m]+carbamoyl phosphate[m]+phosphate[m], encoded by KLMA_60037.
- ATP + bicarbonate + L-threonine -> H2O + diphosphate + TC-AMP in the mitochondrion. threonylcarbamoyladenylate synthase in mitochondrion, no gene assigned.
- H2O + palmitoyl-CoA -> H+ + CoA + palmitate in the mitochondrion. Palmitoyl-CoA hydrolase, encoded by KLMA_60086.
- NAD + 3alpha,7alpha,24-trihydroxy-5beta-cholestanoyl-CoA -> H+ + NADH + 3alpha,7alpha-dihydroxy-5beta-24-oxocholestanoyl-CoA in the cytoplasm. 3alpha,7alpha,24-trihydroxy-5beta-cholestanoyl-CoA:NAD+ oxidoreductase, encoded by KLMA_70426.
- H+ + NADH + 3alpha,7alpha-dihydroxy-5beta-24-oxocholestanoyl-CoA -> NAD + 3alpha,7alpha,24-trihydroxy-5beta-cholestanoyl-CoA in the cytoplasm. 3alpha,7alpha,24-trihydroxy-5beta-cholestanoyl-CoA:NAD+ oxidoreductase, encoded by KLMA_70426.
- NAD + 3alpha,7alpha,24-trihydroxy-5beta-cholestanoyl-CoA -> H+ + NADH + 3alpha,7alpha-dihydroxy-5beta-24-oxocholestanoyl-CoA in the cytoplasm. 3alpha,7alpha,24-trihydroxy-5beta-cholestanoyl-CoA:NAD+ oxidoreductase, encoded by KLMA_30357.
- H+ + NADH + 3alpha,7alpha-dihydroxy-5beta-24-oxocholestanoyl-CoA -> NAD + 3alpha,7alpha,24-trihydroxy-5beta-cholestanoyl-CoA in the cytoplasm. 3alpha,7alpha,24-trihydroxy-5beta-cholestanoyl-CoA:NAD+ oxidoreductase, encoded by KLMA_30357.
- NAD + 3alpha,7alpha,12alpha,24-tetrahydroxy-5beta-cholestanoyl-CoA -> H+ + NADH + 3alpha,7alpha,12alpha-trihydroxy-5beta-24-oxocholestanoyl-CoA in the cytoplasm. 3alpha,7alpha,12alpha,24-tetrahydroxy-5beta-cholestanoyl-CoA:NAD+ oxidoreductase, encoded by KLMA_70426.
- H+ + NADH + 3alpha,7alpha,12alpha-trihydroxy-5beta-24-oxocholestanoyl-CoA -> NAD + 3alpha,7alpha,12alpha,24-tetrahydroxy-5beta-cholestanoyl-CoA in the cytoplasm. 3alpha,7alpha,12alpha,24-tetrahydroxy-5beta-cholestanoyl-CoA:NAD+ oxidoreductase, encoded by KLMA_70426.
- 1-acylglycerophosphocholine[endoplasmic reticulum] + fatty acid[endoplasmic reticulum] -> H2O[endoplasmic reticulum] + phosphatidylcholine[endoplasmic reticulum]. Phosphatidylcholine 2-acylhydrolase, encoded by KLMA_10402.
- H2O[endoplasmic reticulum] + phosphatidylcholine[endoplasmic reticulum] -> 1-acylglycerophosphocholine[endoplasmic reticulum] + fatty acid[endoplasmic reticulum]. Phosphatidylcholine 2-acylhydrolase, encoded by KLMA_10402.
- H2O[endoplasmic reticulum] + G00171[endoplasmic reticulum] -> D-glucose[endoplasmic reticulum] + G00010[endoplasmic reticulum]. G00171[r]+H2O[r]<=>D-glucose[r]+G00010[r], encoded by KLMA_20272.
- D-glucose[endoplasmic reticulum] + G00010[endoplasmic reticulum] -> H2O[endoplasmic reticulum] + G00171[endoplasmic reticulum]. G00171[r]+H2O[r]<=>D-glucose[r]+G00010[r], encoded by KLMA_20272.
- H2O[endoplasmic reticulum] + oxidized flavoprotein[endoplasmic reticulum] + paraoxon[endoplasmic reticulum] + polysulphur[endoplasmic reticulum] -> oxygen[endoplasmic reticulum] + reduced flavoprotein[endoplasmic reticulum] + parathion[endoplasmic reticulum]. Parathion,reduced-flavoprotein:oxygen oxidoreductase, encoded by KLMA_10298.
- melatonin[endoplasmic reticulum] + oxygen[endoplasmic reticulum] + reduced flavoprotein[endoplasmic reticulum] -> H2O[endoplasmic reticulum] + 6-hydroxymelatonin[endoplasmic reticulum] + oxidized flavoprotein[endoplasmic reticulum]. substrate,reduced-flaboprotein:oxygen oxidoreductase (RH-hydroxylating or -epoxidizing), encoded by KLMA_10298.
- 1,2-diacyl-sn-glycerol[endoplasmic reticulum] + H2O[endoplasmic reticulum] -> fatty acid[endoplasmic reticulum] + 2-acylglycerol[endoplasmic reticulum]. 1,2-Diacyl-sn-glycerol acylhydrolase, encoded by KLMA_30505.
- 2-acylglycerol[endoplasmic reticulum] + acyl-CoA[endoplasmic reticulum] -> diglyceride[endoplasmic reticulum] + coenzyme A[endoplasmic reticulum]. 2-acylglycerol[r]+acyl-CoA[r] => coenzyme A[r]+diglyceride[r], encoded by KLMA_20208.
- 1,2-diacyl-sn-glycerol[endoplasmic reticulum] + H2O[endoplasmic reticulum] -> fatty acid[endoplasmic reticulum] + 2-acylglycerol[endoplasmic reticulum]. 1,2-Diacyl-sn-glycerol acylhydrolase, encoded by KLMA_60413.
- 1,2-diacyl-sn-glycerol[endoplasmic reticulum] + H2O[endoplasmic reticulum] -> fatty acid[endoplasmic reticulum] + 2-acylglycerol[endoplasmic reticulum]. 1,2-Diacyl-sn-glycerol acylhydrolase, encoded by KLMA_60415.
- 1,2-diacyl-sn-glycerol[endoplasmic reticulum] + H2O[endoplasmic reticulum] -> fatty acid[endoplasmic reticulum] + 2-acylglycerol[endoplasmic reticulum]. 1,2-Diacyl-sn-glycerol acylhydrolase, encoded by KLMA_60426.
- 1,2-diacyl-sn-glycerol[endoplasmic reticulum] + H2O[endoplasmic reticulum] -> fatty acid[endoplasmic reticulum] + 2-acylglycerol[endoplasmic reticulum]. 1,2-Diacyl-sn-glycerol acylhydrolase, encoded by KLMA_10741.
- 1,2-diacyl-sn-glycerol[endoplasmic reticulum] + H2O[endoplasmic reticulum] -> fatty acid[endoplasmic reticulum] + 2-acylglycerol[endoplasmic reticulum]. 1,2-Diacyl-sn-glycerol acylhydrolase, encoded by KLMA_10124.
- 1,2-diacyl-sn-glycerol[endoplasmic reticulum] + H2O[endoplasmic reticulum] -> fatty acid[endoplasmic reticulum] + 2-acylglycerol[endoplasmic reticulum]. 1,2-Diacyl-sn-glycerol acylhydrolase, encoded by KLMA_10508.
- 1,2-diacyl-sn-glycerol[endoplasmic reticulum] + H2O[endoplasmic reticulum] -> fatty acid[endoplasmic reticulum] + 2-acylglycerol[endoplasmic reticulum]. 1,2-Diacyl-sn-glycerol acylhydrolase, encoded by KLMA_10402.
- oxygen[endoplasmic reticulum] + reduced flavoprotein[endoplasmic reticulum] + parathion[endoplasmic reticulum] -> H2O[endoplasmic reticulum] + oxidized flavoprotein[endoplasmic reticulum] + paraoxon[endoplasmic reticulum] + polysulphur[endoplasmic reticulum]. Parathion,reduced-flavoprotein:oxygen oxidoreductase, encoded by KLMA_10298.
- H2O + leukotriene A4 -> leukotriene B4 in the cytoplasm. (7E,9E,11Z,14Z)-(5S,6S)-5,6-Epoxyicosa-7,9,11,14-tetraenoate hydrolase, encoded by KLMA_80149.
- leukotriene B4 -> H2O + leukotriene A4 in the cytoplasm. (7E,9E,11Z,14Z)-(5S,6S)-5,6-Epoxyicosa-7,9,11,14-tetraenoate hydrolase, encoded by KLMA_80149.
- H2O + leukotriene A4 -> leukotriene B4 in the mitochondrion. (7E,9E,11Z,14Z)-(5S,6S)-5,6-Epoxyicosa-7,9,11,14-tetraenoate hydrolase, encoded by KLMA_80149.
- leukotriene B4 -> H2O + leukotriene A4 in the mitochondrion. (7E,9E,11Z,14Z)-(5S,6S)-5,6-Epoxyicosa-7,9,11,14-tetraenoate hydrolase, encoded by KLMA_80149.
- 3-hydroxy-OPC8-CoA -> H2O + trans-2-enoyl-OPC8-CoA in the cytoplasm. 3-hydroxy-OPC8-CoA[c]<=>H2O[c]+trans-2-enoyl-OPC8-CoA[c], encoded by KLMA_70426.
- H2O + trans-2-enoyl-OPC8-CoA -> 3-hydroxy-OPC8-CoA in the cytoplasm. 3-hydroxy-OPC8-CoA[c]<=>H2O[c]+trans-2-enoyl-OPC8-CoA[c], encoded by KLMA_70426.
- NAD + 3-hydroxy-OPC8-CoA -> H+ + NADH + 3-oxo-OPC8-CoA in the cytoplasm. 3-hydroxy-OPC8-CoA[c]+NAD[c]<=>3-oxo-OPC8-CoA[c]+H+[c]+NADH[c], encoded by KLMA_70426.
- H+ + NADH + 3-oxo-OPC8-CoA -> NAD + 3-hydroxy-OPC8-CoA in the cytoplasm. 3-hydroxy-OPC8-CoA[c]+NAD[c]<=>3-oxo-OPC8-CoA[c]+H+[c]+NADH[c], encoded by KLMA_70426.
- NAD + 3-hydroxy-OPC8-CoA -> H+ + NADH + 3-oxo-OPC8-CoA in the cytoplasm. 3-hydroxy-OPC8-CoA[c]+NAD[c]<=>3-oxo-OPC8-CoA[c]+H+[c]+NADH[c], encoded by KLMA_30357.
- H+ + NADH + 3-oxo-OPC8-CoA -> NAD + 3-hydroxy-OPC8-CoA in the cytoplasm. 3-hydroxy-OPC8-CoA[c]+NAD[c]<=>3-oxo-OPC8-CoA[c]+H+[c]+NADH[c], encoded by KLMA_30357.
- 3-hydroxy-OPC6-CoA -> H2O + trans-2-enoyl-OPC6-CoA in the cytoplasm. 3-hydroxy-OPC6-CoA[c]<=>H2O[c]+trans-2-enoyl-OPC6-CoA[c], encoded by KLMA_70426.
- H2O + trans-2-enoyl-OPC6-CoA -> 3-hydroxy-OPC6-CoA in the cytoplasm. 3-hydroxy-OPC6-CoA[c]<=>H2O[c]+trans-2-enoyl-OPC6-CoA[c], encoded by KLMA_70426.
- NAD + 3-hydroxy-OPC6-CoA -> H+ + NADH + 3-oxo-OPC6-CoA in the cytoplasm. 3-hydroxy-OPC6-CoA[c]+NAD[c]<=>3-oxo-OPC6-CoA[c]+H+[c]+NADH[c], encoded by KLMA_70426.
- H+ + NADH + 3-oxo-OPC6-CoA -> NAD + 3-hydroxy-OPC6-CoA in the cytoplasm. 3-hydroxy-OPC6-CoA[c]+NAD[c]<=>3-oxo-OPC6-CoA[c]+H+[c]+NADH[c], encoded by KLMA_70426.
- NAD + 3-hydroxy-OPC6-CoA -> H+ + NADH + 3-oxo-OPC6-CoA in the cytoplasm. 3-hydroxy-OPC6-CoA[c]+NAD[c]<=>3-oxo-OPC6-CoA[c]+H+[c]+NADH[c], encoded by KLMA_30357.
- H+ + NADH + 3-oxo-OPC6-CoA -> NAD + 3-hydroxy-OPC6-CoA in the cytoplasm. 3-hydroxy-OPC6-CoA[c]+NAD[c]<=>3-oxo-OPC6-CoA[c]+H+[c]+NADH[c], encoded by KLMA_30357.
- 3-hydroxy-OPC4-CoA -> H2O + trans-2-enoyl-OPC4-CoA in the cytoplasm. 3-hydroxy-OPC4-CoA[c]<=>H2O[c]+trans-2-enoyl-OPC4-CoA[c], encoded by KLMA_70426.
- H2O + trans-2-enoyl-OPC4-CoA -> 3-hydroxy-OPC4-CoA in the cytoplasm. 3-hydroxy-OPC4-CoA[c]<=>H2O[c]+trans-2-enoyl-OPC4-CoA[c], encoded by KLMA_70426.
- NAD + 3-hydroxy-OPC4-CoA -> H+ + NADH + 3-oxo-OPC4-CoA in the cytoplasm. 3-hydroxy-OPC4-CoA[c]+NAD[c]<=>3-oxo-OPC4-CoA[c]+H+[c]+NADH[c], encoded by KLMA_70426.
- H+ + NADH + 3-oxo-OPC4-CoA -> NAD + 3-hydroxy-OPC4-CoA in the cytoplasm. 3-hydroxy-OPC4-CoA[c]+NAD[c]<=>3-oxo-OPC4-CoA[c]+H+[c]+NADH[c], encoded by KLMA_70426.
- NAD + 3-hydroxy-OPC4-CoA -> H+ + NADH + 3-oxo-OPC4-CoA in the cytoplasm. 3-hydroxy-OPC4-CoA[c]+NAD[c]<=>3-oxo-OPC4-CoA[c]+H+[c]+NADH[c], encoded by KLMA_30357.
- H+ + NADH + 3-oxo-OPC4-CoA -> NAD + 3-hydroxy-OPC4-CoA in the cytoplasm. 3-hydroxy-OPC4-CoA[c]+NAD[c]<=>3-oxo-OPC4-CoA[c]+H+[c]+NADH[c], encoded by KLMA_30357.
- H+ + FAD + (6Z,9Z,12Z,15Z,18Z,21Z)-tetracosahexaenoyl-CoA -> FADH2 + (2E,6Z,9Z,12Z,15Z,18Z,21Z)-tetracosahepta-2,6,9,12,15,18,21-enoyl-CoA in the mitochondrion. (6Z,9Z,12Z,15Z,18Z,21Z)-tetracosahexaenoyl-CoA[m]+FAD[m]<=>(2E,6Z,9Z,12Z,15Z,18Z,21Z)-tetracosahepta-2,6,9,12,15,18,21-enoyl-CoA[m]+FADH2[m], encoded by KLMA_20263.
- FADH2 + (2E,6Z,9Z,12Z,15Z,18Z,21Z)-tetracosahepta-2,6,9,12,15,18,21-enoyl-CoA -> H+ + FAD + (6Z,9Z,12Z,15Z,18Z,21Z)-tetracosahexaenoyl-CoA in the mitochondrion. (6Z,9Z,12Z,15Z,18Z,21Z)-tetracosahexaenoyl-CoA[m]+FAD[m]<=>(2E,6Z,9Z,12Z,15Z,18Z,21Z)-tetracosahepta-2,6,9,12,15,18,21-enoyl-CoA[m]+FADH2[m], encoded by KLMA_20263.
- H+ + FAD + (6Z,9Z,12Z,15Z,18Z)-tetracosapentaenoyl-CoA -> FADH2 + (2E,6Z,9Z,12Z,15Z,18Z)-tetracosahexa-2,6,9,12,15,18-enoyl-CoA in the mitochondrion. (6Z,9Z,12Z,15Z,18Z)-tetracosapentaenoyl-CoA[m]+FAD[m]<=>(2E,6Z,9Z,12Z,15Z,18Z)-tetracosahexa-2,6,9,12,15,18-enoyl-CoA[m]+FADH2[m], encoded by KLMA_20263.
- FADH2 + (2E,6Z,9Z,12Z,15Z,18Z)-tetracosahexa-2,6,9,12,15,18-enoyl-CoA -> H+ + FAD + (6Z,9Z,12Z,15Z,18Z)-tetracosapentaenoyl-CoA in the mitochondrion. (6Z,9Z,12Z,15Z,18Z)-tetracosapentaenoyl-CoA[m]+FAD[m]<=>(2E,6Z,9Z,12Z,15Z,18Z)-tetracosahexa-2,6,9,12,15,18-enoyl-CoA[m]+FADH2[m], encoded by KLMA_20263.
- H2O + eicosanoyl-CoA -> H+ + CoA + icosanoic acid in the mitochondrion. Icosanoyl-CoA hydrolase, encoded by KLMA_60086.
- H+ + CoA + icosanoic acid -> H2O + eicosanoyl-CoA in the mitochondrion. Icosanoyl-CoA hydrolase, encoded by KLMA_60086.
- H2O + (9Z,12Z,15Z)-octadecatrienoyl-CoA -> H+ + CoA + (9Z,12Z,15Z)-octadecatrienoic acid in the mitochondrion. (9Z,12Z,15Z)-octadecatrienoyl-CoA[m]+H2O[m]<=>(9Z,12Z,15Z)-octadecatrienoic acid[m]+coenzyme A[m], encoded by KLMA_60086.
- H+ + CoA + (9Z,12Z,15Z)-octadecatrienoic acid -> H2O + (9Z,12Z,15Z)-octadecatrienoyl-CoA in the mitochondrion. (9Z,12Z,15Z)-octadecatrienoyl-CoA[m]+H2O[m]<=>(9Z,12Z,15Z)-octadecatrienoic acid[m]+coenzyme A[m], encoded by KLMA_60086.
- H2O + (5Z,8Z,11Z,14Z,17Z)-icosapentaenoyl-CoA -> H+ + CoA + (5Z,8Z,11Z,14Z,17Z)-icosapentaenoic acid in the mitochondrion. (5Z,8Z,11Z,14Z,17Z)-icosapentaenoyl-CoA[m]+H2O[m]<=>(5Z,8Z,11Z,14Z,17Z)-icosapentaenoic acid[m]+coenzyme A[m], encoded by KLMA_60086.
- H+ + CoA + (5Z,8Z,11Z,14Z,17Z)-icosapentaenoic acid -> H2O + (5Z,8Z,11Z,14Z,17Z)-icosapentaenoyl-CoA in the mitochondrion. (5Z,8Z,11Z,14Z,17Z)-icosapentaenoyl-CoA[m]+H2O[m]<=>(5Z,8Z,11Z,14Z,17Z)-icosapentaenoic acid[m]+coenzyme A[m], encoded by KLMA_60086.
- H2O + (4Z,7Z,10Z,13Z,16Z,19Z)-docosahexaenoyl-CoA -> H+ + CoA + (4Z,7Z,10Z,13Z,16Z,19Z)-docosahexaenoic acid in the mitochondrion. (4Z,7Z,10Z,13Z,16Z,19Z)-docosahexaenoyl-CoA[m]+H2O[m]<=>(4Z,7Z,10Z,13Z,16Z,19Z)-docosahexaenoic acid[m]+coenzyme A[m], encoded by KLMA_60086.
- H+ + CoA + (4Z,7Z,10Z,13Z,16Z,19Z)-docosahexaenoic acid -> H2O + (4Z,7Z,10Z,13Z,16Z,19Z)-docosahexaenoyl-CoA in the mitochondrion. (4Z,7Z,10Z,13Z,16Z,19Z)-docosahexaenoyl-CoA[m]+H2O[m]<=>(4Z,7Z,10Z,13Z,16Z,19Z)-docosahexaenoic acid[m]+coenzyme A[m], encoded by KLMA_60086.
- H2O + gamma-linolenoyl-CoA -> H+ + CoA + (6Z,9Z,12Z)-octadecatrienoic acid in the mitochondrion. gamma-linolenoyl-CoA[m]+H2O[m]<=>(6Z,9Z,12Z)-octadecatrienoic acid[m]+coenzyme A[m], encoded by KLMA_60086.
- H+ + CoA + (6Z,9Z,12Z)-octadecatrienoic acid -> H2O + gamma-linolenoyl-CoA in the mitochondrion. gamma-linolenoyl-CoA[m]+H2O[m]<=>(6Z,9Z,12Z)-octadecatrienoic acid[m]+coenzyme A[m], encoded by KLMA_60086.
- H2O + 8,11,14-eicosatrienoyl-CoA -> H+ + CoA + (8Z,11Z,14Z)-icosatrienoic acid in the mitochondrion. 8,11,14-eicosatrienoyl-CoA[m]+H2O[m]<=>(8Z,11Z,14Z)-icosatrienoic acid[m]+coenzyme A[m], encoded by KLMA_60086.
- H+ + CoA + (8Z,11Z,14Z)-icosatrienoic acid -> H2O + 8,11,14-eicosatrienoyl-CoA in the mitochondrion. 8,11,14-eicosatrienoyl-CoA[m]+H2O[m]<=>(8Z,11Z,14Z)-icosatrienoic acid[m]+coenzyme A[m], encoded by KLMA_60086.
- H2O + arachidonyl-CoA -> H+ + CoA + arachidonate in the mitochondrion. arachidonyl-CoA[m]+H2O[m]<=>arachidonate[m]+coenzyme A[m], encoded by KLMA_60086.
- H+ + CoA + arachidonate -> H2O + arachidonyl-CoA in the mitochondrion. arachidonyl-CoA[m]+H2O[m]<=>arachidonate[m]+coenzyme A[m], encoded by KLMA_60086.
- 2 H+ + H2O + (-)-ureidoglycolate -> CO2 + 2 ammonium + glyoxylate in the cytoplasm. (S)-ureidoglycolate amidohydrolase (decarboxylating), encoded by KLMA_10818.
- H2O + allantoate -> (-)-ureidoglycolate + urea in the cytoplasm. Allantoate amidinohydrolase, encoded by KLMA_40512.
- H2O + allantoin -> H+ + allantoate in the cytoplasm. Allantoin amidohydrolase, encoded by KLMA_10192.
- H+ + allantoate -> H2O + allantoin in the cytoplasm. Allantoin amidohydrolase, encoded by KLMA_10192.
- NAD + D-glycerate -> H+ + NADH + hydroxypyruvate in the mitochondrion. D-Glycerate:NAD+ 2-oxidoreductase, encoded by KLMA_10097.
- H+ + NADH + hydroxypyruvate -> NAD + D-glycerate in the mitochondrion. D-Glycerate:NAD+ 2-oxidoreductase, encoded by KLMA_10097.
- NAD + 2-methylpropanoyl-CoA -> H+ + NADH + 2-methylprop-2-enoyl-CoA in the cytoplasm. 2-methylpropanoyl-CoA:(acceptor) 2,3-oxidoreductase, encoded by KLMA_60029.
- H+ + NADH + 2-methylprop-2-enoyl-CoA -> NAD + 2-methylpropanoyl-CoA in the cytoplasm. 2-methylpropanoyl-CoA:(acceptor) 2,3-oxidoreductase, encoded by KLMA_60029.